D-fructuronate degradation in an organism or community that the file does not name
Subsystem of GCA_036503815.1 (dienerlab/2026_strain_course), a genome-scale metabolic model of an organism or community that the file does not name. It holds 7 reactions and 8 genes.

1. D-Mannonate:NAD+ 5-oxidoreductase, EC 1.1.1.57
   NAD + D-Mannonate ⇌ H+ + NADH + D-Fructuronate  (cytosol)
   Genes: AP027764_1_1618 or AP027764_1_2328 or AP027764_1_3966

2. D-mannonate hydro-lyase, EC 4.2.1.8
   D-Mannonate → H2O + 2-keto-3-deoxygluconate  (cytosol)
   Genes: AP027764_1_2294 or AP027764_1_3967 or AP027764_1_4294

3. ATP:2-dehydro-3-deoxy-D-gluconate 6-phosphotransferase, EC 2.7.1.178, 2.7.1.45
   ATP + 2-keto-3-deoxygluconate → H+ + ADP + 2-Keto-3-deoxy-6-phosphogluconate  (cytosol)
   Genes: AP027764_1_206

4. 2-dehydro-3-deoxy-D-gluconate-6-phosphate D-glyceraldehyde-3-phosphate-lyase, EC 4.1.2.55, 4.1.2.14
   2-Keto-3-deoxy-6-phosphogluconate ⇌ Pyruvate + Glyceraldehyde3-phosphate  (cytosol)
   Genes: AP027764_1_2028

5. 2-dehydro-3-deoxy-D-galactonate-6-phosphate D-glyceraldehyde-3-phosphate-lyase (pyruvate-forming), EC 4.1.2.55, 4.1.2.14
   2-Dehydro-3-deoxy-D-galactonate 6-phosphate ⇌ Pyruvate + Glyceraldehyde3-phosphate  (cytosol)
   Genes: AP027764_1_2028

6. D-4-Hydroxy-2-oxoglutarate glyoxylate-lyase, EC 4.1.2.55, 4.1.2.14
   (2R)-2-hydroxy-4-oxopentanedioate ⇌ Pyruvate + Glyoxalate  (cytosol)
   Genes: AP027764_1_2028

7. ATP:2-dehydro-3-deoxy-D-gluconate 6-phosphotransferase, EC 2.7.1.178, 2.7.1.45
   ATP + 2-keto-3-deoxygluconate → H+ + ADP + 2-Dehydro-3-deoxy-D-galactonate 6-phosphate  (cytosol)
   Genes: AP027764_1_206